Nicotinate and nicotinamide metabolism - Staphylococcus aureus subsp. aureus JKD6159 (CA-MRSA)
KEGG pathway suj00760
Organism: Staphylococcus aureus subsp. aureus JKD6159 (CA-MRSA) (Prokaryotes > Bacteria > Bacilli > Staphylococcus)
Derived from the reference map by orthology, which does not show that the pathway is active here.
Class: Metabolism > Metabolism of cofactors and vitamins

[Reactions]
Nicotinate D-ribonucleotide <=> Deamino-NAD+. ATP + Nicotinate D-ribonucleotide <=> Diphosphate + Deamino-NAD+ (R03005, EC 2.7.7.18). Catalysed by nicotinate-nucleotide adenylyltransferase: nadD (SAA6159_01529).
Deamino-NAD+ => NAD+. ATP + Deamino-NAD+ + Ammonia <=> AMP + Diphosphate + NAD+ (R00189, EC 6.3.1.5). Catalysed by NAD+ synthase: nadE (SAA6159_01844).
Nicotinate D-ribonucleotide <=> Nicotinate. Nicotinate D-ribonucleotide + Diphosphate + ADP + Orthophosphate <=> Nicotinate + 5-Phospho-alpha-D-ribose 1-diphosphate + ATP + H2O + H+ (R01724, EC 6.3.4.21). Catalysed by nicotinate phosphoribosyltransferase: SAA6159_01845.
Nicotinate D-ribonucleoside <=> Nicotinate. Nicotinate D-ribonucleoside + Orthophosphate <=> Nicotinate + alpha-D-Ribose 1-phosphate + H+ (R02295, EC 2.4.2.1). Catalysed by purine-nucleoside phosphorylase: deoD (SAA6159_02052), deoD (SAA6159_00119).
Nicotinamide D-ribonucleotide <=> NAD+. ATP + Nicotinamide D-ribonucleotide <=> Diphosphate + NAD+ (R00137, EC 2.7.7.18). Catalysed by nicotinate-nucleotide adenylyltransferase: nadD.
NAD+ => NADP+. ATP + NAD+ <=> ADP + NADP+ (R00104, EC 2.7.1.23). Catalysed by NAD+ kinase: SAA6159_00863.
NAD+ => Nicotinamide. NAD+ + Histone N6-acetyl-L-lysine + H2O <=> Nicotinamide + Histone-L-lysine + O-Acetyl-ADP-ribose + H+ (R10633, EC 2.3.1.286). Catalysed by NAD-dependent protein deacetylase/lipoamidase: SAA6159_02108.
NAD+ => Nicotinamide. NAD+ + Protein N6-acetyl-L-lysine + H2O <=> Nicotinamide + Protein lysine + O-Acetyl-ADP-ribose + H+ (R10634, EC 2.3.1.286). Catalysed by NAD-dependent protein deacetylase/lipoamidase: SAA6159_02108.
Nicotinamide-beta-riboside <=> Nicotinamide. Nicotinamide-beta-riboside + Orthophosphate <=> Nicotinamide + alpha-D-Ribose 1-phosphate (R02294, EC 2.4.2.1). Catalysed by purine-nucleoside phosphorylase: deoD.
